Cardiolipin Biosynthesis CL(i-13:0/i-22:0/i-19:0/i-21:0) (SMP0060427, PW061377)

Organism: Homo sapiens
Category: Disease

Summary:
Cardiolipin (CL) is an important component of the inner mitochondrial membrane where it constitutes about 20% of the total lipid composition. It is essential for the optimal function of numerous enzymes that are involved in mitochondrial energy metabolism. (Wikipedia) Cardiolipin biosynthesis occurs mainly in the mitochondria, but there also exists an alternative synthesis route for CDP-diacylglycerol that takes place in the endoplasmic reticulum. This second route may supplement this pathway. All membrane-localized enzymes are coloured dark green in the image. First, dihydroxyacetone phosphate (or glycerone phosphate) from glycolysis is used by the cytosolic enzyme glycerol-3-phosphate dehydrogenase [NAD(+)] to synthesize sn-glycerol 3-phosphate. Second, the mitochondrial outer membrane enzyme glycerol-3-phosphate acyltransferase esterifies an acyl-group to the sn-1 position of sn-glycerol 3-phosphate to form 1-acyl-sn-glycerol 3-phosphate (lysophosphatidic acid or LPA). Third, the enzyme 1-acyl-sn-glycerol-3-phosphate acyltransferase converts LPA into phosphatidic acid (PA or 1,2-diacyl-sn-glycerol 3-phosphate) by esterifying an acyl-group to the sn-2 position of the glycerol backbone. PA is then transferred to the inner mitochondrial membrane to continue cardiolipin synthesis. Fourth, magnesium-dependent phosphatidate cytidylyltransferase catalyzes the conversion of PA into CDP-diacylglycerol. Fifth, CDP-diacylglycerol--glycerol-3-phosphate 3-phosphatidyltransferase synthesizes phosphatidylglycerophosphate (PGP). Sixth, phosphatidylglycerophosphatase and protein-tyrosine phosphatase dephosphorylates PGP to form phosphatidylglycerol (PG). Last, cardiolipin synthase catalyzes the synthesis of cardiolipin by transferring a phosphatidyl group from a second CDP-diacylglycerol to PG. It requires a divalent metal cation cofactor. Newly synthesized cardiolipins undergo remodeling, a process carried out by the enzyme tafazzin. A mutated tafazzin gene disrupts this post-synthetic remodeling and causes Barth syndrome (BTHS), an X-linked human disease (PMID: 16973164). BTHS patients seem to lack acyl specificity and consequently, many potential cardiolipin species can exist (PMID: 16226238).

Steps:
1. NADH + Dihydroxyacetone phosphate + Hydrogen Ion => NAD + Glycerol 3-phosphate; catalysed by Glycerol-3-phosphate dehydrogenase [NAD(+)], cytoplasmic (GPD1)
2. Isotridecanoyl-CoA + Glycerol 3-phosphate => Coenzyme A + LPA(i-13:0/0:0); catalysed by Glycerol-3-phosphate acyltransferase 1, mitochondrial (GPAM)
3. LPA(i-13:0/0:0) + Isodocosanoyl-CoA => Coenzyme A + PA(i-13:0/i-22:0); catalysed by 1-acyl-sn-glycerol-3-phosphate acyltransferase epsilon (AGPAT5)
4. Cytidine triphosphate + PA(i-13:0/i-22:0) => CDP-DG(i-13:0/i-22:0) + Pyrophosphate; catalysed by Phosphatidate cytidylyltransferase 2 (CDS2); EC 2.7.7.41
5. CDP-DG(i-13:0/i-22:0) + Glycerol 3-phosphate => Cytidine monophosphate + PGP(i-13:0/i-22:0); catalysed by CDP-diacylglycerol--glycerol-3-phosphate 3-phosphatidyltransferase, mitochondrial (PGS1); EC 2.7.8.5
6. Water + PGP(i-13:0/i-22:0) => PG(i-13:0/i-22:0) + Phosphate; catalysed by Phosphatidylglycerophosphatase and protein-tyrosine phosphatase 1 (PTPMT1)
7. PG(i-13:0/i-22:0) + CDP-DG(i-19:0/i-21:0) => Cytidine monophosphate + CL(i-13:0/i-22:0/i-19:0/i-21:0); catalysed by Cardiolipin synthase (CRLS1)

Linked pathways:
Glycolysis via Dihydroxyacetone phosphate

Proteins:
Phosphatidate cytidylyltransferase 2 (CDS2, O95674); Cardiolipin synthase (CRLS1, Q9UJA2); CDP-diacylglycerol--glycerol-3-phosphate 3-phosphatidyltransferase, mitochondrial (PGS1, Q32NB8); Glycerol-3-phosphate acyltransferase 1, mitochondrial (GPAM, Q9HCL2); Glycerol-3-phosphate dehydrogenase [NAD(+)], cytoplasmic (GPD1, P21695); Phosphatidylglycerophosphatase and protein-tyrosine phosphatase 1 (PTPMT1, Q8WUK0); 1-acyl-sn-glycerol-3-phosphate acyltransferase epsilon (AGPAT5, Q9NUQ2)

Metabolites:
CDP-DG(i-13:0/i-22:0); CDP-DG(i-19:0/i-21:0); CL(i-13:0/i-22:0/i-19:0/i-21:0); Coenzyme A; Cytidine monophosphate; Cytidine triphosphate; Dihydroxyacetone phosphate; Glycerol 3-phosphate; Hydrogen Ion; Isodocosanoyl-CoA; Isotridecanoyl-CoA; LPA(i-13:0/0:0); NAD; NADH; PA(i-13:0/i-22:0); PG(i-13:0/i-22:0); PGP(i-13:0/i-22:0); Phosphate; Pyrophosphate; Water

References:
PMID 16678169, PMID 21173190, PMID 22409430, PMID 18238778, PMID 16460752, PMID 24549054, PMID 7772607, PMID 14702039, PMID 17974005